prostaglandin biosynthesis in Homo sapiens
Subsystem of genericHuman (SysBioChalmers/LiverCellMetabolismSimulation), a genome-scale metabolic model of Homo sapiens. It holds 71 reactions and 52 genes.

- arachidonate + 2 O2 → prostaglandin G2 in the endoplasmic reticulum. Prostaglandin-Endoperoxide Synthase (EC 1.14.99.1), encoded by PTGS2 or PTGS1.
- 2 H+ + prostaglandin G2 → H2O + prostaglandin H2 in the endoplasmic reticulum. Prostaglandin-Endoperoxide Synthase (EC 1.14.99.1), encoded by PTGS2 or PTGS1.
- prostaglandin H2 → prostaglandin I2 in the endoplasmic reticulum. HMR_1308 (EC 5.3.99.4), encoded by PTGIS.
- 6-oxo-prostaglandin F1alpha ⇌ H2O + prostaglandin I2 in the endoplasmic reticulum. HMR_1310, no gene assigned.
- prostaglandin H2 → thromboxane A2 in the endoplasmic reticulum. HMR_1313 (EC 5.3.99.5), encoded by TBXAS1.
- H2O + thromboxane A2 ⇌ thromboxane B2 in the endoplasmic reticulum. HMR 1315, no gene assigned.
- 11-dehydro-thromboxane B2 + H+ + NADH ⇌ NAD+ + thromboxane B2 in the cytosol. HMR 1317, no gene assigned.
- 6-oxo-prostaglandin E1 + 2 H+ + H2O ⇌ 6-oxo-prostaglandin F1alpha + H2O2 in the cytosol. HMR_1319, no gene assigned.
- 6-oxo-prostaglandin F1alpha ⇌ H2O + prostaglandin I2 in the cytosol. HMR 1318, no gene assigned.
- 6-oxo-prostaglandin F1alpha + H+ + NADH ⇌ NAD+ + prostaglandin F1alpha in the cytosol. HMR_1320, no gene assigned.
- H2O + prostaglandin A2 ⇌ prostaglandin E2 in the cytosol. HMR 1321 (EC 4.2.1.-), encoded by RPP14 or SCARF2.
- H2O + prostaglandin B2 ⇌ prostaglandin E2 in the cytosol. HMR_1324, no gene assigned.
- H2O + prostaglandin-PGE2-glyceryl ester ⇌ glycerol + prostaglandin E2 in the cytosol. HMR_1341 (EC 3.1.-.-), no gene assigned.
- H2O + prostaglandin-PGE2-1-glyceryl ester ⇌ glycerol + prostaglandin E2 in the cytosol. HMR_1342 (EC 3.1.-.-), no gene assigned.
- H2O + prostaglandin-PGE2-3-glyceryl ester ⇌ glycerol + prostaglandin E2 in the cytosol. HMR_1343 (EC 3.1.-.-), no gene assigned.
- 2-arachidonoylglycerol + H2O ⇌ arachidonate + glycerol in the cytosol. HMR_1347 (EC 3.5.1.99), encoded by FAAH.
- arachidonate + ethanolamine → anandamide + H2O in the cytosol. HMR_1346 (EC 3.5.1.99), encoded by FAAH.
- arachidonate + O2 → 8-peroxy-(5Z,9E,11Z,14Z)-eicosatetraenoate + H+ in the cytosol. HMR_1355, no gene assigned.
- 8-peroxy-(5Z,9E,11Z,14Z)-eicosatetraenoate + ascorbate + O2 → 5,9-cyclo-6,8-cycloperoxy-12-hydroperoxy-(10E,14Z)-eicosadienoate + monodehydroascorbate in the cytosol. HMR_1356, no gene assigned.
- 5,9-cyclo-6,8,12-trihydroxy-(10E,14Z)-eicosadienoic acid + dehydroascorbic acid + H2O ⇌ 5,9-cyclo-6,8-cycloperoxy-12-hydroperoxy-(10E,14Z)-eicosadienoate + ascorbate + 2 H+ in the cytosol. HMR_1357, no gene assigned.
- 9-peroxy-(5Z,7E,11Z,14Z)-eicosatetraenoate + ascorbate + O2 → 9,11-cycloperoxy-5-hydroperoxy-(6E,14Z)-eicosadienoate + monodehydroascorbate in the cytosol. HMR_1359, no gene assigned.
- 5,9,11-trihydroxyprosta-(6E,14Z)-dien-1-oate + dehydroascorbic acid + H2O ⇌ 9,11-cycloperoxy-5-hydroperoxy-(6E,14Z)-eicosadienoate + ascorbate + 2 H+ in the cytosol. HMR_1360, no gene assigned.
- 11-peroxy-(5Z,8Z,12E,14Z)-eicosatetraenoate + ascorbate + O2 → 9,11-cycloperoxy-15-hydroperoxy-(5Z,13E)-eicosadienoate + monodehydroascorbate in the cytosol. HMR_1362, no gene assigned.
- 9,11,15-trihydroxyprosta-(5Z,13E)-dien-1-oate + H2O ⇌ 9,11-cycloperoxy-15-hydroperoxy-(5Z,13E)-eicosadienoate + 4 H+ in the cytosol. HMR_1363, no gene assigned.
- 12-peroxy-(5Z,8Z,10E,14Z)-eicosatetraenoate + ascorbate + O2 → 11,15-cyclo-12,14-cycloperoxy-8-hydroperoxy-(5Z,9E)-eicosadienoate + monodehydroascorbate in the cytosol. HMR_1365, no gene assigned.
- 11,15-cyclo-12,14-cycloperoxy-8-hydroperoxy-(5Z,9E)-eicosadienoate + 4 H+ ⇌ 11,15-cyclo-8,12,14-trihydroxy-(5Z,9E)-eicosadienoic acid + H2O in the cytosol. HMR_1366, no gene assigned.
- 9-peroxy-(5Z,7E,11Z,14Z)-eicosatetraenoate + H+ ⇌ arachidonate + O2- in the cytosol. HMR_1358, no gene assigned.
- 11-peroxy-(5Z,8Z,12E,14Z)-eicosatetraenoate + H+ ⇌ arachidonate + O2- in the cytosol. HMR_1361, no gene assigned.
- 12-peroxy-(5Z,8Z,10E,14Z)-eicosatetraenoate + H+ ⇌ arachidonate + O2- in the cytosol. HMR_1364, no gene assigned.
- prostaglandin A2 ⇌ prostaglandin C2 in the cytosol. HMR_1322 (EC 5.3.-.-), no gene assigned.
- prostaglandin B2 ⇌ prostaglandin C2 in the cytosol. HMR_1323 (EC 5.3.3.9), no gene assigned.
- 15-keto-prostaglandin F2alpha + H+ + NADH ⇌ NAD+ + prostaglandin F2alpha in the cytosol. HMR_1328, no gene assigned.
- NAD+ + prostaglandin F2alpha → H+ + NADH + prostaglandin H2 in the cytosol. HMR 1325 (EC 1.1.1.188), encoded by AKR1C3.
- prostaglandin H2 → prostaglandin E2 in the cytosol. HMR_1312 (EC 5.3.99.3), encoded by PTGES3 or PTGES2 or PTGES.
- prostaglandin H2 → prostaglandin D2 in the cytosol. HMR_1330 (EC 5.3.99.2), encoded by PTGDS or HPGDS.
- H+ + NADPH + prostaglandin D2 → NADP+ + prostaglandin F2alpha in the cytosol. (5Z, 13E)- (15S)-9Alpha, 11Alpha, 15-Trihydroxyprosta-5, 13-Dienoate:NADP+ 11-Oxidoreductase (EC 1.1.1.188), encoded by AKR1C3.
- NADP+ + prostaglandin F2alpha → H+ + NADPH + prostaglandin H2 in the cytosol. HMR_1326 (EC 1.1.1.188), encoded by AKR1C3.
- 12(S)-HHT + malonic-dialdehyde ⇌ prostaglandin H2 in the cytosol. HMR_1339 (EC 5.3.99.5), encoded by TBXAS1.
- NADP+ + prostaglandin F2alpha → H+ + NADPH + prostaglandin E2 in the cytosol. HMR_1327 (EC 1.1.1.184, 1.1.1.189), encoded by DHRS4 or CBR1 or CBR3 or AKR1C3.
- H2O + prostaglandin J2 ⇌ prostaglandin D2 in the cytosol. HMR 1332, no gene assigned.
- 15-deoxy-PGD2 + H2O ⇌ prostaglandin D2 in the cytosol. HMR_1334, no gene assigned.
- 15-dehydro-prostaglandin D2 + H+ + NADPH ⇌ NADP+ + prostaglandin D2 in the cytosol. HMR_1336, no gene assigned.
- 15-deoxy-delta-12,14-PGD2 + H2O ⇌ prostaglandin D2 in the cytosol. HMR_1338, no gene assigned.
- 9-deoxy-delta12-PGD2 + H2O ⇌ 2 H+ + prostaglandin D2 in the cytosol. HMR_1383, no gene assigned.
- H2O + prostaglandin J2 ⇌ prostaglandin D2 in the endoplasmic reticulum. HMR_1333, no gene assigned.
- delta-12-prostaglandin J2 + H2O ⇌ prostaglandin D2 in the endoplasmic reticulum. HMR_1335, no gene assigned.
- 13,14-dihydro-15-keto-PGD2 ⇌ 15-dehydro-prostaglandin D2 + 2 H+ in the cytosol. HMR_1337, no gene assigned.
- 15-oxo-prostaglandin E2-glyceryl ester + H+ + NADPH ⇌ NADP+ + prostaglandin-PGE2-glyceryl ester in the cytosol. HMR_1344 (EC 1.1.1.141), encoded by HPGD.
- H2O + prostaglandin-PGB2-glyceryl ester ⇌ prostaglandin-PGE2-glyceryl ester in the cytosol. HMR_1345, no gene assigned.
- 1-lyso-2-arachidonoyl-phosphatidate + H2O ⇌ 2-arachidonoylglycerol + Pi in the cytosol. HMR_1352 (EC 3.1.3.4), encoded by PLPP1 or LPIN2 or PLPPR2 or PLPPR4 or PLPPR3 or LPIN3 or LPIN1 or PLPP2 or PLPP5 or PLPP3 or PLPP4.
- 2-arachidonoylglycerol + O2 → 12-hydroperoxyeicosatetraenoate-glyceryl-ester in the cytosol. HMR_1350 (EC 1.14.99.1), encoded by PTGS2 or PTGS1.
- GSH + prostaglandin A2 ⇌ S-(PGA2)-glutathione in the cytosol. HMR_1370 (EC 2.5.1.18), encoded by MGST1 or GSTO2 or GSTP1 or MGST2 or GSTT2 or GSTZ1 or GSTT2B or GSTM1 or GSTM5 or GSTM3 or MGST3 or PTGES or GSTO1 or HPGDS or GSTM4 or GSTA4 or GSTA3 or GSTA5 or ENSG00000184674 or GSTK1 or GSTM2 or GSTA1 or GSTA2.
- 15-deoxy-delta-12,14-PGJ2 + H2O ⇌ delta-12-prostaglandin J2 in the cytosol. HMR_1374, no gene assigned.
- delta-12-prostaglandin J2 ⇌ prostaglandin J2 in the cytosol. HMR 1373, no gene assigned.
- GSH + prostaglandin J2 ⇌ S-(PGJ2)-glutathione in the cytosol. HMR_1367 (EC 1.1.1.188, 2.5.1.18), encoded by MGST1 or GSTO2 or GSTP1 or MGST2 or GSTT2 or GSTZ1 or GSTT2B or GSTM1 or GSTM5 or GSTM3 or MGST3 or PTGES or GSTO1 or HPGDS or GSTM4 or GSTA4 or GSTA3 or GSTA5 or ENSG00000184674 or AKR1C3 or ENSG00000196326 or GSTK1 or GSTM2 or GSTA1 or GSTA2.
- 15-deoxy-prostaglandin J2 + H2O ⇌ prostaglandin J2 in the cytosol. HMR_1375, no gene assigned.
- 15-deoxy-prostaglandin J2 + H2O ⇌ delta-12-prostaglandin J2 in the cytosol. HMR_1376, no gene assigned.
- delta-12-prostaglandin J2 + GSH ⇌ S-(9-deoxy-delta9,12-PGD2)-glutathione in the cytosol. HMR_1379 (EC 2.5.1.18), encoded by MGST1 or GSTO2 or GSTP1 or MGST2 or GSTT2 or GSTZ1 or GSTT2B or GSTM1 or GSTM5 or GSTM3 or MGST3 or PTGES or GSTO1 or HPGDS or GSTM4 or GSTA4 or GSTA3 or GSTA5 or ENSG00000184674 or GSTK1 or GSTM2 or GSTA1 or GSTA2.
- H+ + NADPH + S-(9-deoxy-delta9,12-PGD2)-glutathione ⇌ NADP+ + S-(11-OH-9-deoxy-delta9,12-PGD2)-glutathione in the cytosol. HMR_1382 (EC 1.1.1.188), encoded by AKR1C3.
- 9-deoxy-delta12-PGD2 + GSH ⇌ S-(9-deoxy-delta12-PGD2)-glutathione in the cytosol. HMR_1384 (EC 2.5.1.18), encoded by MGST1 or GSTO2 or GSTP1 or MGST2 or GSTT2 or GSTZ1 or GSTT2B or GSTM1 or GSTM5 or GSTM3 or MGST3 or PTGES or GSTO1 or HPGDS or GSTM4 or GSTA4 or GSTA3 or GSTA5 or ENSG00000184674 or GSTK1 or GSTM2 or GSTA1 or GSTA2.
- H+ + NADPH + S-(9-deoxy-delta12-PGD2)-glutathione ⇌ NADP+ + S-(11-hydroxy-9-deoxy-delta12-PGD2)-glutathione in the cytosol. HMR_1387 (EC 1.1.1.188), encoded by AKR1C3.
- dihomo-gamma-linolenate + 2 O2 → 15-HpETrE in the cytosol. Arachidonate 15-Lipoxygenase (EC 1.13.11.33), encoded by ALOX15 or ALOX15B.
- 15(S)-HETrE + H2O ⇌ 15-HpETrE + 2 H+ in the cytosol. HMR_1389, no gene assigned.
- dihomo-gamma-linolenate + 2 O2 → prostaglandin G1 in the cytosol. Prostaglandin-Endoperoxide Synthase (EC 1.14.99.1), encoded by PTGS2 or PTGS1.
- dihomo-gamma-linolenate + 2 O2 → prostaglandin G1 in the endoplasmic reticulum. HMR_1391 (EC 1.14.99.1), encoded by PTGS2 or PTGS1.
- 2 H+ + prostaglandin G1 ⇌ H2O + prostaglandin H1 in the endoplasmic reticulum. HMR_1393 (EC 1.14.99.1), encoded by PTGS2 or PTGS1.
- H2O + prostaglandin A1 ⇌ prostaglandin E1 in the cytosol. HMR_1395 (EC 4.2.1.-), encoded by RPP14 or SCARF2.
- prostaglandin E1 ⇌ prostaglandin H1 in the cytosol. HMR_1394 (EC 5.3.99.3), encoded by PTGES3 or PTGES2 or PTGES.
- GSH + prostaglandin A1 ⇌ S-(PGA1)-glutathione in the cytosol. HMR_1398 (EC 2.5.1.18), encoded by MGST1 or GSTO2 or GSTP1 or MGST2 or GSTT2 or GSTZ1 or GSTT2B or GSTM1 or GSTM5 or GSTM3 or MGST3 or PTGES or GSTO1 or HPGDS or GSTM4 or GSTA4 or GSTA3 or GSTA5 or ENSG00000184674 or GSTK1 or GSTM2 or GSTA1 or GSTA2.
- prostaglandin A1 ⇌ prostaglandin C1 in the cytosol. HMR_1401 (EC 5.3.3.9), no gene assigned.
- prostaglandin B1 ⇌ prostaglandin C1 in the cytosol. HMR_1402 (EC 5.3.3.9), no gene assigned.

Genes: PTGS2, PTGS1, PTGIS, PTGES3, PTGES2, PTGES, TBXAS1, RPP14, SCARF2, AKR1C3, DHRS4, CBR1, CBR3, PTGDS, HPGDS, HPGD, FAAH, PLPP1, LPIN2, PLPPR2, PLPPR4, PLPPR3, LPIN3, LPIN1, PLPP2, PLPP5, PLPP3, PLPP4, MGST1, GSTO2, GSTP1, MGST2, GSTT2, GSTZ1, GSTT2B, GSTM1, GSTM5, GSTM3, MGST3, GSTO1, GSTM4, GSTA4, GSTA3, GSTA5, ENSG00000184674, ENSG00000196326, GSTK1, GSTM2, GSTA1, GSTA2, ALOX15, ALOX15B